One subsystem of model (SysBioChalmers/EnzymeConstrained_humanModels), a genome-scale metabolic model of Homo sapiens: 2696 reactions and 572 genes (part 14 of 15).

2365. Transport of Palmitoyl Coenzyme A
   2 palmitoyl-CoA [cytosol] <=> 2 palmitoyl-CoA [endoplasmic reticulum]
   Genes: FABP1
   Evidence: PMID 9555061, 9054409, 9082452

2366. ATP-Binding Cassette (ABC) Tcdb:3.A.1.203.3
   ATP [cytosol] + H2O [cytosol] + palmitate [cytosol] => ADP [cytosol] + H+ [cytosol] + palmitate [peroxisome] + Pi [cytosol]
   Genes: ABCD1
   Evidence: PMID 18619829

2367. HMR_9678
   palmitate [peroxisome] => palmitate [cytosol]

2368. HMR_0225
   palmitolate [extracellular] => palmitolate [cytosol]
   Genes: SLC27A6 or FABP3 or SLC27A1 or CD36 or SLC27A3 or FABP2 or FABP1 or FABP7 or FABP5 or SLC27A4 or FABP6 or FABP4 or FABP12 or FABP9
   Evidence: PMID 12856180, 12883891, 11023036, 1554704, 18021224, 4553030, 793184, 8725559, 8781017, 12739169

2369. HMR_0231
   ATP [cytosol] + H2O [cytosol] + palmitolate [cytosol] => ADP [cytosol] + palmitolate [extracellular] + Pi [cytosol]
   Genes: ABCA1
   Evidence: PMID 16858612

2370. ATP-Binding Cassette (ABC) Tcdb:3.A.1.211.1
   ATP [cytosol] + H2O [cytosol] + palmitolate [cytosol] => ADP [cytosol] + H+ [cytosol] + palmitolate [extracellular] + Pi [cytosol]
   Genes: ABCA1
   Evidence: PMID 16858612

2371. HMR_0248
   stearate [extracellular] => stearate [cytosol]
   Genes: SLC27A6 or FABP3 or SLC27A1 or CD36 or SLC27A3 or FABP2 or FABP1 or FABP7 or FABP5 or SLC27A4 or FABP6 or FABP4 or FABP12 or FABP9
   Evidence: PMID 12883891, 12856180, 11023036, 1554704, 18021224, 4553030, 793184, 8725559, 8781017, 12739169

2372. HMR 0253
   ATP [cytosol] + H2O [cytosol] + stearate [cytosol] => ADP [cytosol] + Pi [cytosol] + stearate [extracellular]
   Genes: ABCA1
   Evidence: PMID 16858612

2373. HMR_8941, EC 6.2.1.-
   Na+ [extracellular] + stearate [extracellular] => Na+ [cytosol] + stearate [cytosol]
   Genes: SLC27A6 or SLC27A1 or SLC27A3 or SLC27A4

2374. HMR_0262
   oleate [extracellular] => oleate [cytosol]
   Genes: SLC27A6 or FABP3 or SLC27A1 or CD36 or SLC27A3 or FABP2 or FABP1 or FABP7 or FABP5 or SLC27A4 or FABP6 or FABP4 or FABP12 or FABP9
   Evidence: PMID 12883891, 12856180, 11023036, 1554704, 18021224, 4553030, 793184, 8725559, 8781017, 12739169

2375. HMR_0265
   ATP [cytosol] + H2O [cytosol] + oleate [cytosol] => ADP [cytosol] + oleate [extracellular] + Pi [cytosol]
   Genes: ABCA1
   Evidence: PMID 16858612

2376. HMR_8940, EC 6.2.1.-
   Na+ [extracellular] + oleate [extracellular] => Na+ [cytosol] + oleate [cytosol]
   Genes: SLC27A6 or SLC27A1 or SLC27A3 or SLC27A4

2377. ATP-Binding Cassette (ABC) Tcdb:3.A.1.211.1, EC 1.3.3.6
   ATP [cytosol] + H2O [cytosol] + oleate [cytosol] => ADP [cytosol] + H+ [cytosol] + oleate [extracellular] + Pi [cytosol]
   Genes: ABCA1
   Evidence: PMID 16858612

2378. Uptake of Octadecenoate
   ATP [cytosol] + CoA [cytosol] + oleate [extracellular] => AMP [cytosol] + oleoyl-CoA [cytosol] + PPi [cytosol]
   Genes: SLC27A4
   Evidence: PMID 10518211, 20086080, 12856180

2379. Transport of Octadecenoyl Coeznyme A into the Enterocytes
   2 oleate [cytosol] <=> 2 oleate [endoplasmic reticulum]
   Genes: FABP1
   Evidence: PMID 9555061, 9054409, 9082452

2380. HMR 0278
   nonadecylic acid [extracellular] => nonadecylic acid [cytosol]
   Genes: SLC27A6 or FABP3 or SLC27A1 or CD36 or SLC27A3 or FABP2 or FABP1 or FABP7 or FABP5 or SLC27A4 or FABP6 or FABP4 or FABP12 or FABP9

2381. HMR 0281
   ATP [cytosol] + H2O [cytosol] + nonadecylic acid [cytosol] => ADP [cytosol] + nonadecylic acid [extracellular] + Pi [cytosol]
   Genes: ABCA1

2382. HMR 0304
   mead acid [extracellular] => mead acid [cytosol]
   Genes: SLC27A6 or FABP3 or SLC27A1 or CD36 or SLC27A3 or FABP2 or FABP1 or FABP7 or FABP5 or SLC27A4 or FABP6 or FABP4 or FABP12 or FABP9

2383. HMR 0307
   ATP [cytosol] + H2O [cytosol] + mead acid [cytosol] => ADP [cytosol] + mead acid [extracellular] + Pi [cytosol]
   Genes: ABCA1

2384. HMR 0326
   tricosanoic acid [extracellular] => tricosanoic acid [cytosol]
   Genes: SLC27A6 or FABP3 or SLC27A1 or CD36 or SLC27A3 or FABP2 or FABP1 or FABP7 or FABP5 or SLC27A4 or FABP6 or FABP4 or FABP12 or FABP9

2385. HMR 0329
   ATP [cytosol] + H2O [cytosol] + tricosanoic acid [cytosol] => ADP [cytosol] + Pi [cytosol] + tricosanoic acid [extracellular]
   Genes: ABCA1

2386. HMR_0336
   nervonic acid [extracellular] => nervonic acid [cytosol]
   Genes: SLC27A6 or FABP3 or SLC27A1 or CD36 or SLC27A3 or FABP2 or FABP1 or FABP7 or FABP5 or SLC27A4 or FABP6 or FABP4 or FABP12 or FABP9

2387. HMR_0339
   ATP [cytosol] + H2O [cytosol] + nervonic acid [cytosol] => ADP [cytosol] + nervonic acid [extracellular] + Pi [cytosol]
   Genes: ABCA1

2388. HMR_8947, EC 6.2.1.-
   Na+ [extracellular] + nervonic acid [extracellular] => Na+ [cytosol] + nervonic acid [cytosol]
   Genes: SLC27A6 or SLC27A1 or SLC27A3 or SLC27A4

2389. Transport of 15-Tetracosenoate, Diffusion
   ATP [cytosol] + H2O [cytosol] + nervonic acid [extracellular] => ADP [cytosol] + H+ [cytosol] + nervonic acid [cytosol] + Pi [cytosol]
   Genes: SLC27A5 or SLC27A6 or SLC27A1 or SLC27A2 or SLC27A3 or SLC27A4
   Evidence: PMID 16868315, 17901542, 17495600

2390. HMR 0344
   ximenic acid [extracellular] => ximenic acid [cytosol]
   Genes: SLC27A6 or FABP3 or SLC27A1 or CD36 or SLC27A3 or FABP2 or FABP1 or FABP7 or FABP5 or SLC27A4 or FABP6 or FABP4 or FABP12 or FABP9

2391. HMR 0347
   ATP [cytosol] + H2O [cytosol] + ximenic acid [cytosol] => ADP [cytosol] + Pi [cytosol] + ximenic acid [extracellular]
   Genes: ABCA1

2392. HMR_0352
   stearidonic acid [extracellular] => stearidonic acid [cytosol]
   Genes: SLC27A6 or FABP3 or SLC27A1 or CD36 or SLC27A3 or FABP2 or FABP1 or FABP7 or FABP5 or SLC27A4 or FABP6 or FABP4 or FABP12 or FABP9

2393. HMR_0355
   ATP [cytosol] + H2O [cytosol] + stearidonic acid [cytosol] => ADP [cytosol] + Pi [cytosol] + stearidonic acid [extracellular]
   Genes: ABCA1

2394. ATP-Binding Cassette (ABC) Tcdb:3.A.1.211.1, EC 1.3.3.6
   ATP [cytosol] + H2O [cytosol] + stearidonic acid [cytosol] => ADP [cytosol] + H+ [cytosol] + Pi [cytosol] + stearidonic acid [extracellular]
   Genes: ABCA1
   Evidence: PMID 16858612

2395. HMR_0356
   omega-3-arachidonic acid [extracellular] => omega-3-arachidonic acid [cytosol]
   Genes: SLC27A6 or FABP3 or SLC27A1 or CD36 or SLC27A3 or FABP2 or FABP1 or FABP7 or FABP5 or SLC27A4 or FABP6 or FABP4 or FABP12 or FABP9

2396. HMR 0359
   ATP [cytosol] + H2O [cytosol] + omega-3-arachidonic acid [cytosol] => ADP [cytosol] + omega-3-arachidonic acid [extracellular] + Pi [cytosol]
   Genes: ABCA1

2397. HMR_0444
   glycerol [cytosol] <=> glycerol [extracellular]
   Genes: AQP7 or AQP3 or AQP7B
   Evidence: PMID 9124577

2398. Water And Glycerol Transport by Aqp
   glycerol [extracellular] + H2O [extracellular] <=> glycerol [cytosol] + H2O [cytosol]
   Genes: AQP9 or AQP10 or AQP7 or AQP3

2399. HMR_0446
   glycerol [cytosol] <=> glycerol [mitochondria]
   Evidence: PMID 9124577

2400. HMR_1086
   leukotriene E4 [cytosol] <=> leukotriene E4 [extracellular]
   Genes: SLC22A10
   Evidence: PMID 12883891, 12856180, 11023036, 1554704, 18021224, 4553030, 793184, 8725559, 8781017, 12739169

2401. HMR_1911
   ATP [cytosol] + cholesterol [cytosol] + H2O [cytosol] => ADP [cytosol] + cholesterol [extracellular] + Pi [cytosol]
   Genes: ABCG5 or ABCG8 or ABCG1 or ABCA1
   Evidence: PMID 12663868, 16622704, 17404808

2402. HMR_1919, EC 2.8.2.2
   cholesterol + PAPS => cholesterol-sulfate + PAP  (cytosol)
   Genes: SULT2B1

2403. HMR 7949
   cholesterol-sulfate [cytosol] <=> cholesterol-sulfate [endoplasmic reticulum]

2404. HMR_4321
   fructose [cytosol] <=> fructose [extracellular]
   Genes: SLC2A9 or SLC2A11 or SLC2A8 or SLC2A5 or SLC2A2 or SLC2A7
   Evidence: PMID 12750891

2405. HMR_8872
   fructose [extracellular] + Na+ [extracellular] => fructose [cytosol] + Na+ [cytosol]
   Genes: SLC5A9

2406. HMR_4844, EC 2.3.1.85
   adenosine [cytosol] + inosine [extracellular] <=> adenosine [extracellular] + inosine [cytosol]
   Genes: FASN
   Evidence: PMID 1550832, 8438778

2407. HMR_4845
   adenosine [extracellular] + Na+ [extracellular] => adenosine [cytosol] + Na+ [cytosol]
   Genes: SLC28A2 or SLC28A1 or SLC28A3
   Evidence: PMID 12856181, 10772724

2408. HMR_5032
   adenosine [cytosol] <=> adenosine [extracellular]
   Genes: SLC29A1 or SLC29A4 or SLC29A2
   Evidence: PMID 12838422, 12006583, 14747464, 16595656, 17187757, 17279066, 7479738

2409. HMR_6355
   adenosine [extracellular] + 2 Na+ [extracellular] => adenosine [cytosol] + 2 Na+ [cytosol]
   Genes: SLC28A3
   Evidence: PMID 12856181

2410. HMR_5031
   adenosine [cytosol] <=> adenosine [mitochondria]
   Genes: SLC29A1
   Evidence: PMID 12838422, 12006583, 14747464, 16595656, 17187757, 17279066, 7479738

2411. HMR_7714
   adenosine [cytosol] <=> adenosine [lysosome]
   Genes: SLC29A3

2412. Adenosine Transport Cnt3
   adenosine [extracellular] + H+ [extracellular] <=> adenosine [cytosol] + H+ [cytosol]
   Genes: SLC29A4 or SLC28A3

2413. HMR_5042
   inosine [cytosol] <=> inosine [extracellular]
   Genes: SLC29A1 or SLC29A2
   Evidence: PMID 12838422, 12006583, 14747464, 16595656, 17187757, 17279066, 7479738

2414. HMR_6353
   inosine [extracellular] + Na+ [extracellular] => inosine [cytosol] + Na+ [cytosol]
   Genes: SLC28A2 or SLC28A3
   Evidence: PMID 12856181, 10772724

2415. Inosine Transport in via Proton Symport, Reversible
   H+ [extracellular] + inosine [extracellular] <=> H+ [cytosol] + inosine [cytosol]
   Genes: SLC28A3

2416. HMR_6357
   inosine [extracellular] + 2 Na+ [extracellular] => inosine [cytosol] + 2 Na+ [cytosol]
   Genes: SLC28A3
   Evidence: PMID 12856181

2417. HMR_4858
   galactose [cytosol] <=> galactose [extracellular]
   Genes: SLC2A3 or SLC2A1 or SLC2A8 or SLC2A2 or SLC2A10
   Evidence: PMID 11780753, 11882499, 12750891, 16669350, 1701966, 3399500

2418. HMR_8876
   galactose [extracellular] + Na+ [extracellular] => galactose [cytosol] + Na+ [cytosol]
   Genes: SLC5A9

2419. D-Galactose Transport via Proton Symport, EC 2.4.1.92
   galactose [extracellular] + 2 H+ [extracellular] <=> galactose [cytosol] + 2 H+ [cytosol]
   Genes: SLC5A1
   Evidence: PMID 11024018, 11034615, 12748858, 2490366, 8063771

2420. HMR_8877
   galactose [extracellular] + 2 Na+ [extracellular] => galactose [cytosol] + 2 Na+ [cytosol]
   Genes: SLC5A1

2421. Transport of D-Galactose from Extracellular Space to Cytosol of Mucosal Cells in Small Intestine
   ATP [cytosol] + galactose [extracellular] + H2O [cytosol] + 2 Na+ [extracellular] => ADP [cytosol] + galactose [cytosol] + H+ [cytosol] + 2 Na+ [cytosol] + Pi [cytosol]
   Genes: SLC5A1
   Evidence: PMID 20522896, 14642859

2422. HMR_4861
   inositol [cytosol] <=> inositol [extracellular]
   Genes: SLC2A13
   Evidence: PMID 10785372, 1313850, 1992775, 3085711, 7822436, 8240303

2423. HMR_8911
   inositol [extracellular] + Na+ [extracellular] => inositol [cytosol] + Na+ [cytosol]
   Genes: SLC5A3

2424. HMR_4860
   inositol [cytosol] => inositol [endoplasmic reticulum]
   Evidence: PMID 10785372, 1313850, 1992775, 3085711, 7822436, 8240303

2425. HMR_8912
   inositol [extracellular] + 2 Na+ [extracellular] => inositol [cytosol] + 2 Na+ [cytosol]
   Genes: SLC5A11 or SLC5A3

2426. HMR_9611
   H+ [extracellular] + inositol [extracellular] => H+ [cytosol] + inositol [cytosol]
   Genes: SLC2A13

2427. HMR_4973
   mannose [cytosol] <=> mannose [extracellular]
   Genes: SLC2A3 or SLC2A1 or SLC2A2
   Evidence: PMID 12750891

2428. HMR_4975
   mannose [extracellular] + Na+ [extracellular] => mannose [cytosol] + Na+ [cytosol]
   Genes: SLC5A9

2429. HMR_4983
   Na+ [extracellular] + thymidine [extracellular] => Na+ [cytosol] + thymidine [cytosol]
   Genes: SLC28A1
   Evidence: PMID 12856181, 10772724

2430. HMR_5034
   thymidine [cytosol] <=> thymidine [extracellular]
   Genes: SLC29A1 or SLC29A2
   Evidence: PMID 12838422, 12006583, 14747464, 16595656, 17187757, 17279066, 7479738

2431. HMR_6356
   2 Na+ [extracellular] + thymidine [extracellular] => 2 Na+ [cytosol] + thymidine [cytosol]
   Genes: SLC28A3
   Evidence: PMID 12856181

2432. HMR_5033
   thymidine [cytosol] <=> thymidine [mitochondria]
   Genes: SLC29A1
   Evidence: PMID 12838422, 12006583, 14747464, 16595656, 17187757, 17279066, 7479738

2433. HMR_7726
   thymidine [cytosol] <=> thymidine [lysosome]
   Genes: SLC29A3

2434. Thymidine Transport in via Proton Symport Reversible
   H+ [extracellular] + thymidine [extracellular] <=> H+ [cytosol] + thymidine [cytosol]
   Genes: SLC28A3

2435. HMR_4992
   creatine [cytosol] <=> creatine [extracellular]
   Genes: SLC6A8
   Evidence: PMID 11165387, 12110547, 12145274, 15918910, 3896131, 9386672

2436. HMR_8429
   creatine [extracellular] + 2 Na+ [extracellular] => creatine [cytosol] + 2 Na+ [cytosol]
   Genes: SLC6A8

2437. HMR_4999
   histamine [cytosol] <=> histamine [extracellular]
   Genes: SLC22A2 or SLC22A3 or SLC22A1
   Evidence: PMID 12883891

2438. S-Adenosyl-L-Methionine:Histamine N-Tele-Methyltransferase, Extracellular
   histamine + SAM => H+ + SAH + N-methylhistamine  (extracellular)
   Genes: HNMT
   Evidence: PMID 12358773

2439. HMR_5003
   cytidine [cytosol] <=> cytidine [extracellular]
   Genes: SLC29A1 or SLC29A2
   Evidence: PMID 12838422, 12006583, 14747464, 16595656, 17187757, 17279066, 7479738

2440. HMR_5038
   cytidine [extracellular] + Na+ [extracellular] => cytidine [cytosol] + Na+ [cytosol]
   Genes: SLC28A1
   Evidence: PMID 12856181, 10772724

2441. HMR_8447
   cytidine [cytosol] <=> cytidine [nucleus]

2442. HMR_7722
   cytidine [cytosol] <=> cytidine [lysosome]
   Genes: SLC29A3

2443. Cytidine Transport in via Proton Symport, Reversible
   cytidine [extracellular] + H+ [extracellular] <=> cytidine [cytosol] + H+ [cytosol]
   Genes: SLC28A3

2444. HMR_6361
   cytidine [extracellular] + 2 Na+ [extracellular] => cytidine [cytosol] + 2 Na+ [cytosol]
   Genes: SLC28A3
   Evidence: PMID 12856181

2445. HMR_5008
   deoxyuridine [cytosol] <=> deoxyuridine [extracellular]
   Genes: SLC29A1 or SLC29A2
   Evidence: PMID 12838422, 12006583, 14747464, 16595656, 17187757, 17279066, 7479738

2446. HMR_6352
   deoxyuridine [extracellular] + Na+ [extracellular] => deoxyuridine [cytosol] + Na+ [cytosol]
   Genes: SLC28A2 or SLC28A1 or SLC28A3
   Evidence: PMID 12856181, 10772724

2447. HMR 6362
   deoxyuridine [extracellular] + 2 Na+ [extracellular] => deoxyuridine [cytosol] + 2 Na+ [cytosol]
   Genes: SLC28A3
   Evidence: PMID 12856181

2448. HMR_5029
   glucose [cytosol] <=> glucose [extracellular]
   Genes: SLC2A3 or SLC2A9 or SLC2A1 or SLC2A11 or SLC2A8 or SLC5A2 or SLC2A5 or SLC2A12 or SLC2A6 or SLC2A2 or SLC2A14 or SLC2A4 or SLC2A7 or SLC2A10
   Evidence: PMID 11780753, 11780754, 11882499, 16314530, 16669350, 9770484

2449. HMR_5450
   glucose [extracellular] + Na+ [extracellular] => glucose [cytosol] + Na+ [cytosol]
   Genes: SLC5A9 or SLC5A2 or SLC5A12 or SLC5A10 or SLC5A11
   Evidence: PMID 12748858

2450. HMR_7675
   glucose [cytosol] <=> glucose [Golgi apparatus]
   Genes: SLC2A1

2451. HMR_5027
   glucose [cytosol] <=> glucose [endoplasmic reticulum]
   Genes: SLC2A1
   Evidence: PMID 11780753, 11780754, 11882499, 16314530, 16669350, 9770484

2452. Transport of D-Glucose  via Proton Symport, EC 3.2.1.50
   glucose [extracellular] + 2 H+ [extracellular] <=> glucose [cytosol] + 2 H+ [cytosol]
   Genes: SLC5A1
   Evidence: PMID 11024018, 11034615, 12748858, 2490366, 8063771

2453. HMR_8884
   glucose [extracellular] + 2 Na+ [extracellular] => glucose [cytosol] + 2 Na+ [cytosol]
   Genes: SLC5A1

2454. Transport of D-Glucose from Extracellular Space to Cytosol of Mucosal Cells in Small Intestine
   ATP [cytosol] + glucose [extracellular] + H2O [cytosol] + 2 Na+ [extracellular] => ADP [cytosol] + glucose [cytosol] + H+ [cytosol] + 2 Na+ [cytosol] + Pi [cytosol]
   Genes: SLC5A1
   Evidence: PMID 20522896, 14642859

2455. HMR_5035
   uridine [cytosol] <=> uridine [extracellular]
   Genes: SLC29A1 or SLC29A2
   Evidence: PMID 12838422, 12006583, 14747464, 16595656, 17187757, 17279066, 7479738

2456. HMR_6351
   Na+ [extracellular] + uridine [extracellular] => Na+ [cytosol] + uridine [cytosol]
   Genes: SLC28A2 or SLC28A1
   Evidence: PMID 12856181, 10772724

2457. HMR_7719
   uridine [cytosol] <=> uridine [mitochondria]
   Genes: SLC29A1

2458. HMR_7718
   uridine [cytosol] <=> uridine [lysosome]
   Genes: SLC29A3

2459. Uridine Transport in via Proton Symport Reversible
   H+ [extracellular] + uridine [extracellular] <=> H+ [cytosol] + uridine [cytosol]
   Genes: SLC28A3

2460. HMR_6358
   2 Na+ [extracellular] + uridine [extracellular] => 2 Na+ [cytosol] + uridine [cytosol]
   Genes: SLC28A3
   Evidence: PMID 12856181

2461. HMR_5039
   deoxyadenosine [extracellular] + Na+ [extracellular] => deoxyadenosine [cytosol] + Na+ [cytosol]
   Genes: SLC28A1
   Evidence: PMID 12856181, 10772724

2462. HMR_6367
   deoxyadenosine [cytosol] <=> deoxyadenosine [extracellular]
   Genes: SLC29A1 or SLC29A2
   Evidence: PMID 12838422, 12006583, 14747464, 16595656, 17187757, 17279066, 7479738

2463. HMR 6363
   deoxyadenosine [extracellular] + 2 Na+ [extracellular] => deoxyadenosine [cytosol] + 2 Na+ [cytosol]
   Genes: SLC28A3
   Evidence: PMID 12856181

2464. HMR_5040
   deoxycytidine [extracellular] + Na+ [extracellular] => deoxycytidine [cytosol] + Na+ [cytosol]
   Genes: SLC28A1
   Evidence: PMID 12856181, 10772724

2465. HMR_6368
   deoxycytidine [cytosol] <=> deoxycytidine [extracellular]
   Genes: SLC29A1 or SLC29A2
   Evidence: PMID 12838422, 12006583, 14747464, 16595656, 17187757, 17279066, 7479738

2466. HMR 6364
   deoxycytidine [extracellular] + 2 Na+ [extracellular] => deoxycytidine [cytosol] + 2 Na+ [cytosol]
   Genes: SLC28A3
   Evidence: PMID 12856181

2467. HMR_8475
   deoxycytidine [cytosol] <=> deoxycytidine [mitochondria]
   Genes: SLC29A1 or SLC29A2
   Evidence: PMID 12838422, 12006583, 14747464, 16595656, 17187757, 17279066, 7479738

2468. HMR 8476
   deoxycytidine [cytosol] <=> deoxycytidine [nucleus]
   Genes: SLC29A1 or SLC29A2
   Evidence: PMID 12838422, 12006583, 14747464, 16595656, 17187757, 17279066, 7479738

2469. HMR_5041
   deoxyguanosine [extracellular] + Na+ [extracellular] => deoxyguanosine [cytosol] + Na+ [cytosol]
   Genes: SLC28A2
   Evidence: PMID 12856181, 10772724

2470. HMR_6366
   deoxyguanosine [cytosol] <=> deoxyguanosine [extracellular]
   Genes: SLC29A1 or SLC29A2
   Evidence: PMID 12838422, 12006583, 14747464, 16595656, 17187757, 17279066, 7479738

2471. HMR 6359
   deoxyguanosine [extracellular] + 2 Na+ [extracellular] => deoxyguanosine [cytosol] + 2 Na+ [cytosol]
   Genes: SLC28A3
   Evidence: PMID 12856181

2472. HMR_4997
   deoxyguanosine [cytosol] => deoxyguanosine [mitochondria]
   Genes: SLC29A1 or SLC29A2
   Evidence: PMID 12006583, 16595656, 17187757, 3566277

2473. HMR_5444
   ATP [cytosol] + H2O [cytosol] + S-glutathionyl-2-4-dinitrobenzene [cytosol] => ADP [cytosol] + Pi [cytosol] + S-glutathionyl-2-4-dinitrobenzene [extracellular]
   Genes: ABCC5

2474. HMR_5445
   ATP [cytosol] + H2O [cytosol] + S-glutathionyl-ethacrynic acid [cytosol] => ADP [cytosol] + Pi [cytosol] + S-glutathionyl-ethacrynic acid [extracellular]
   Genes: ABCC5

2475. HMR_5987
   Fe2+ [extracellular] + H+ [extracellular] => Fe2+ [cytosol] + H+ [cytosol]
   Genes: SLC11A1 or SLC11A2 or SLC40A1
   Evidence: PMID 14530970

2476. HMR_9197
   Fe2+ [cytosol] => Fe2+ [extracellular]
   Genes: SLC40A1

2477. HMR_5420
   Fe2+ [cytosol] => Fe2+ [mitochondria]
   Genes: SLC25A37 or SLC25A28

2478. HMR_5989
   H+ [extracellular] + zinc [extracellular] => H+ [cytosol] + zinc [cytosol]
   Genes: SLC7A6 or SLC39A14 or SLC11A2 or SLC39A8 or SLC39A5 or SLC39A6 or SLC39A3 or SLC39A1 or SLC39A4 or SLC39A2 or SLC39A10
   Evidence: PMID 14530970

2479. HMR_6370
   zinc [cytosol] => zinc [extracellular]
   Genes: SLC30A1
   Evidence: PMID 12748859

2480. HMR_6241
   noradrenaline [cytosol] <=> noradrenaline [extracellular]
   Genes: SLC22A2 or SLC22A3 or SLC29A4 or SLC22A1
   Evidence: PMID 12883891

2481. HMR_6242
   2 Na+ [extracellular] + noradrenaline [extracellular] => 2 Na+ [cytosol] + noradrenaline [cytosol]
   Genes: SLC6A2 or SLC6A3

2482. HMR_7637
   2 ATP [cytosol] + 2 H2O [cytosol] + 3 noradrenaline [cytosol] => 2 ADP [cytosol] + 3 noradrenaline [extracellular] + 2 Pi [cytosol]
   Genes: SLC18A1 or SLC18A2

2483. HMR 9615
   Na+ [extracellular] + noradrenaline [extracellular] => Na+ [cytosol] + noradrenaline [cytosol]
   Genes: SLC6A2 or SLC6A3

2484. Secretion of Noradrenaline  via Secretory Vesicle (ATP Driven), EC 2.7.7.18
   ATP [cytosol] + H2O [cytosol] + noradrenaline [cytosol] => ADP [cytosol] + H+ [cytosol] + noradrenaline [extracellular] + Pi [cytosol]
   Genes: SLC18A1 or SLC18A2
   Evidence: PMID 12827358, 15383652

2485. HMR_6243
   serotonin [cytosol] <=> serotonin [extracellular]
   Genes: SLC22A2 or SLC22A3 or SLC29A4 or SLC22A1
   Evidence: PMID 12883891

2486. HMR_6244
   2 K+ [cytosol] + 2 Na+ [extracellular] + serotonin [extracellular] => 2 K+ [extracellular] + 2 Na+ [cytosol] + serotonin [cytosol]
   Genes: SLC6A4

2487. Serotonin Transport by Ent4
   H+ [extracellular] + serotonin [extracellular] <=> H+ [cytosol] + serotonin [cytosol]
   Genes: SLC29A4

2488. HMR_6253
   thromboxane B2 [cytosol] <=> thromboxane B2 [extracellular]
   Genes: SLC22A10
   Evidence: PMID 12883891, 12856180, 11023036, 1554704, 18021224, 4553030, 793184, 8725559, 8781017, 12739169

2489. HMR_6254
   leukotriene A4 [cytosol] <=> leukotriene A4 [extracellular]
   Genes: SLC22A10
   Evidence: PMID 12883891, 12856180, 11023036, 1554704, 18021224, 4553030, 793184, 8725559, 8781017, 12739169

2490. HMR_6255
   leukotriene B4 [cytosol] <=> leukotriene B4 [extracellular]
   Genes: SLC22A10
   Evidence: PMID 12883891, 12856180, 11023036, 1554704, 18021224, 4553030, 793184, 8725559, 8781017, 12739169

2491. HMR_6256
   leukotriene F4 [cytosol] <=> leukotriene F4 [extracellular]
   Genes: SLC22A10
   Evidence: PMID 12883891, 12856180, 11023036, 1554704, 18021224, 4553030, 793184, 8725559, 8781017, 12739169

2492. HMR_6257
   reverse triiodthyronine [cytosol] <=> reverse triiodthyronine [extracellular]
   Genes: SLCO4A1 or SLCO1B1 or SLCO1C1
   Evidence: PMID 12883891, 12856180, 11023036, 1554704, 18021224, 4553030, 793184, 8725559, 8781017, 12739169

2493. HMR_6259
   prostaglandin A1 [cytosol] <=> prostaglandin A1 [extracellular]
   Genes: SLC22A10
   Evidence: PMID 12883891, 12856180, 11023036, 1554704, 18021224, 4553030, 793184, 8725559, 8781017, 12739169

2494. HMR_6261
   prostaglandin B1 [cytosol] <=> prostaglandin B1 [extracellular]
   Genes: SLC22A10
   Evidence: PMID 12883891, 12856180, 11023036, 1554704, 18021224, 4553030, 793184, 8725559, 8781017, 12739169

2495. HMR_6262
   prostaglandin B2 [cytosol] <=> prostaglandin B2 [extracellular]
   Genes: SLC22A10
   Evidence: PMID 12883891, 12856180, 11023036, 1554704, 18021224, 4553030, 793184, 8725559, 8781017, 12739169

2496. HMR_6263
   prostaglandin C1 [cytosol] <=> prostaglandin C1 [extracellular]
   Genes: SLC22A10
   Evidence: PMID 12883891, 12856180, 11023036, 1554704, 18021224, 4553030, 793184, 8725559, 8781017, 12739169

2497. HMR_6264
   prostaglandin C2 [cytosol] <=> prostaglandin C2 [extracellular]
   Genes: SLC22A10
   Evidence: PMID 12883891, 12856180, 11023036, 1554704, 18021224, 4553030, 793184, 8725559, 8781017, 12739169

2498. HMR_6265
   prostaglandin D1 [cytosol] <=> prostaglandin D1 [extracellular]
   Genes: SLC22A10
   Evidence: PMID 12883891, 12856180, 11023036, 1554704, 18021224, 4553030, 793184, 8725559, 8781017, 12739169

2499. HMR_6354
   deoxyinosine [extracellular] + Na+ [extracellular] => deoxyinosine [cytosol] + Na+ [cytosol]
   Genes: SLC28A2 or SLC28A3
   Evidence: PMID 12856181, 10772724

2500. HMR_6369
   deoxyinosine [cytosol] => deoxyinosine [extracellular]
   Genes: SLC29A1 or SLC29A2
   Evidence: PMID 12838422, 12006583, 14747464, 16595656, 17187757, 17279066, 7479738

2501. HMR 6365
   deoxyinosine [extracellular] + 2 Na+ [extracellular] => deoxyinosine [cytosol] + 2 Na+ [cytosol]
   Genes: SLC28A3
   Evidence: PMID 12856181

2502. HMR_6392
   ATP [cytosol] + H2O [cytosol] + sulfotaurolithocholate [cytosol] => ADP [cytosol] + Pi [cytosol] + sulfotaurolithocholate [extracellular]
   Genes: ABCC1
   Evidence: PMID 17404808

2503. HMR 9621
   Na+ [extracellular] + sulfotaurolithocholate [extracellular] => Na+ [cytosol] + sulfotaurolithocholate [cytosol]
   Genes: SLC10A6

2504. ATP-Binding Cassette (ABC) Tcdb:3.A.1.208.8
   ATP [cytosol] + H2O [cytosol] + sulfotaurolithocholate [cytosol] => ADP [cytosol] + H+ [cytosol] + Pi [cytosol] + sulfotaurolithocholate [extracellular]
   Genes: ABCC1
   Evidence: PMID 17404808

2505. HMR_7629, EC 3.6.3.8
   ATP [cytosol] + 2 Ca2+ [cytosol] + H2O [cytosol] => ADP [cytosol] + 2 Ca2+ [extracellular] + Pi [cytosol]
   Genes: ATP2C1 or ATP2B4 or ATP2C2 or ATP2B3 or ATP2B1 or ATP2A3 or ATP2B2 or ATP2A2 or ATP2A1

2506. Na+/Ca2+-NH4+ Antiport
   Ca2+ [extracellular] + 4 Na+ [cytosol] + NH4+ [extracellular] <=> Ca2+ [cytosol] + 4 Na+ [extracellular] + NH4+ [cytosol]
   Genes: SLC24A1 or SLC24A2
   Evidence: PMID 10484410, 10662833, 11294880, 12379639, 14770312, 9478004

2507. HMR_7630
   Ca2+ [cytosol] + 3 Na+ [extracellular] => Ca2+ [extracellular] + 3 Na+ [cytosol]
   Genes: SLC8A3 or SLC8A2 or SLC8A1

2508. HMR_7631
   Ca2+ [cytosol] + K+ [cytosol] + 4 Na+ [extracellular] => Ca2+ [extracellular] + K+ [extracellular] + 4 Na+ [cytosol]
   Genes: SLC24A1 or SLC24A4 or SLC24A2 or SLC24A3 or SLC24A5

2509. HMR_7632
   Ca2+ [cytosol] + 4 Na+ [extracellular] + NH3 [cytosol] => Ca2+ [extracellular] + 4 Na+ [cytosol] + NH3 [extracellular]
   Genes: SLC24A1 or SLC24A2

2510. Ca ATPase, EC 3.6.3.6
   ATP [cytosol] + Ca2+ [cytosol] + H2O [cytosol] => ADP [cytosol] + Ca2+ [extracellular] + H+ [extracellular] + Pi [cytosol]
   Genes: ATP2B4 or ATP2B3 or ATP2B1 or ATP2B2
   Evidence: PMID 7876199, 8396145

2511. HMR_7633
   2 ATP [cytosol] + 2 H2O [cytosol] + 3 histamine [cytosol] => 2 ADP [cytosol] + 3 histamine [extracellular] + 2 Pi [cytosol]
   Genes: SLC18A1 or SLC18A2

2512. HMR_9195
   creatinine [cytosol] <=> creatinine [extracellular]
   Genes: SLC22A2

2513. HMR 9619
   creatinine [extracellular] + H+ [extracellular] => creatinine [cytosol] + H+ [cytosol]
   Genes: SLC47A1 or SLC47A2

2514. HMR_5046
   cholesterol [lysosome] <=> cholesterol [mitochondria]
   Genes: STARD3

2515. HMR_6332
   ATP [mitochondria] + dADP [cytosol] => ATP [cytosol] + dADP [mitochondria]
   Genes: SLC25A19
   Evidence: PMID 14598172

2516. HMR_7804
   dADP [mitochondria] + dCDP [cytosol] <=> dADP [cytosol] + dCDP [mitochondria]
   Genes: SLC25A19

2517. HMR_6335
   ADP [mitochondria] + dADP [cytosol] => ADP [cytosol] + dADP [mitochondria]
   Genes: SLC25A19
   Evidence: PMID 14598172

2518. HMR_7806
   dADP [mitochondria] + dGDP [cytosol] <=> dADP [cytosol] + dGDP [mitochondria]
   Genes: SLC25A19

2519. HMR_7812
   dADP [cytosol] + dUDP [mitochondria] <=> dADP [mitochondria] + dUDP [cytosol]
   Genes: SLC25A19

2520. HMR_7820
   dADP [cytosol] + dTDP [mitochondria] <=> dADP [mitochondria] + dTDP [cytosol]
   Genes: SLC25A19

2521. HMR_7831
   dADP [mitochondria] + dUTP [cytosol] => dADP [cytosol] + dUTP [mitochondria]
   Genes: SLC25A19

2522. HMR_7838
   dADP [mitochondria] + dTTP [cytosol] => dADP [cytosol] + dTTP [mitochondria]
   Genes: SLC25A19

2523. HMR_7844
   dADP [mitochondria] + dCTP [cytosol] => dADP [cytosol] + dCTP [mitochondria]
   Genes: SLC25A19

2524. HMR_7847
   dADP [mitochondria] + dGTP [cytosol] => dADP [cytosol] + dGTP [mitochondria]
   Genes: SLC25A19

2525. HMR_7854
   dADP [mitochondria] + dATP [cytosol] => dADP [cytosol] + dATP [mitochondria]
   Genes: SLC25A19

2526. HMR_7808
   dTDP [cytosol] + dUDP [mitochondria] <=> dTDP [mitochondria] + dUDP [cytosol]
   Genes: SLC25A19

2527. HMR_7818
   dGDP [cytosol] + dTDP [mitochondria] <=> dGDP [mitochondria] + dTDP [cytosol]
   Genes: SLC25A19

2528. HMR_7810
   dGDP [cytosol] + dUDP [mitochondria] <=> dGDP [mitochondria] + dUDP [cytosol]
   Genes: SLC25A19

2529. HMR_7824
   dCDP [mitochondria] + dGDP [cytosol] <=> dCDP [cytosol] + dGDP [mitochondria]
   Genes: SLC25A19

2530. HMR_7814
   dCDP [cytosol] + dUDP [mitochondria] <=> dCDP [mitochondria] + dUDP [cytosol]
   Genes: SLC25A19

2531. HMR_7822
   dCDP [cytosol] + dTDP [mitochondria] <=> dCDP [mitochondria] + dTDP [cytosol]
   Genes: SLC25A19

2532. HMR_7830
   dATP [cytosol] + dCDP [mitochondria] => dATP [mitochondria] + dCDP [cytosol]
   Genes: SLC25A19

2533. HMR_7825
   ADP [mitochondria] + dCDP [cytosol] => ADP [cytosol] + dCDP [mitochondria]
   Genes: SLC25A19

2534. HMR_7832
   dCDP [mitochondria] + dUTP [cytosol] => dCDP [cytosol] + dUTP [mitochondria]
   Genes: SLC25A19

2535. HMR_7826
   ATP [mitochondria] + dCDP [cytosol] => ATP [cytosol] + dCDP [mitochondria]
   Genes: SLC25A19

2536. HMR_7840
   dCDP [mitochondria] + dTTP [cytosol] => dCDP [cytosol] + dTTP [mitochondria]
   Genes: SLC25A19

2537. HMR_7841
   dCDP [mitochondria] + dCTP [cytosol] => dCDP [cytosol] + dCTP [mitochondria]
   Genes: SLC25A19

2538. HMR_7852
   dCDP [mitochondria] + dGTP [cytosol] => dCDP [cytosol] + dGTP [mitochondria]
   Genes: SLC25A19

2539. HMR_7815
   ATP [mitochondria] + dTDP [cytosol] => ATP [cytosol] + dTDP [mitochondria]
   Genes: SLC25A19

2540. HMR_7827
   dTDP [mitochondria] + dUTP [cytosol] => dTDP [cytosol] + dUTP [mitochondria]
   Genes: SLC25A19

2541. HMR_7816
   ADP [mitochondria] + dTDP [cytosol] => ADP [cytosol] + dTDP [mitochondria]
   Genes: SLC25A19

2542. HMR_7836
   dTDP [mitochondria] + dTTP [cytosol] => dTDP [cytosol] + dTTP [mitochondria]
   Genes: SLC25A19

2543. HMR_7848
   dATP [cytosol] + dTDP [mitochondria] => dATP [mitochondria] + dTDP [cytosol]
   Genes: SLC25A19

2544. HMR_7850
   dGTP [cytosol] + dTDP [mitochondria] => dGTP [mitochondria] + dTDP [cytosol]
   Genes: SLC25A19

2545. HMR_6334
   ATP [mitochondria] + dUDP [cytosol] => ATP [cytosol] + dUDP [mitochondria]
   Genes: SLC25A19
   Evidence: PMID 14598172

2546. HMR_7828
   dUDP [mitochondria] + dUTP [cytosol] => dUDP [cytosol] + dUTP [mitochondria]
   Genes: SLC25A19

2547. HMR_6337
   ADP [mitochondria] + dUDP [cytosol] => ADP [cytosol] + dUDP [mitochondria]
   Genes: SLC25A19
   Evidence: PMID 14598172

2548. HMR_7835
   dTTP [cytosol] + dUDP [mitochondria] => dTTP [mitochondria] + dUDP [cytosol]
   Genes: SLC25A19

2549. HMR_7839
   dATP [cytosol] + dUDP [mitochondria] => dATP [mitochondria] + dUDP [cytosol]
   Genes: SLC25A19

2550. HMR_7842
   dCTP [cytosol] + dUDP [mitochondria] => dCTP [mitochondria] + dUDP [cytosol]
   Genes: SLC25A19

2551. HMR_7849
   dGTP [cytosol] + dUDP [mitochondria] => dGTP [mitochondria] + dUDP [cytosol]
   Genes: SLC25A19

2552. HMR_7829
   dGDP [mitochondria] + dUTP [cytosol] => dGDP [cytosol] + dUTP [mitochondria]
   Genes: SLC25A19

2553. HMR_6333
   ATP [mitochondria] + dGDP [cytosol] => ATP [cytosol] + dGDP [mitochondria]
   Genes: SLC25A19
   Evidence: PMID 14598172

2554. HMR_7837
   dGDP [mitochondria] + dTTP [cytosol] => dGDP [cytosol] + dTTP [mitochondria]
   Genes: SLC25A19

2555. HMR_6336
   ADP [mitochondria] + dGDP [cytosol] => ADP [cytosol] + dGDP [mitochondria]
   Genes: SLC25A19
   Evidence: PMID 14598172

2556. HMR_7843
   dCTP [cytosol] + dGDP [mitochondria] => dCTP [mitochondria] + dGDP [cytosol]
   Genes: SLC25A19

2557. HMR_7851
   dGDP [mitochondria] + dGTP [cytosol] => dGDP [cytosol] + dGTP [mitochondria]
   Genes: SLC25A19

2558. HMR_7853
   dATP [cytosol] + dGDP [mitochondria] => dATP [mitochondria] + dGDP [cytosol]
   Genes: SLC25A19

2559. HMR 1104
   leukotriene B4 [cytosol] <=> leukotriene B4 [peroxisome]

2560. HMR_1286
   leukotriene E4 [cytosol] => leukotriene E4 [peroxisome]

2561. HMR_1094
   leukotriene A4 [cytosol] <=> leukotriene A4 [nucleus]

2562. HMR_1917
   cholesterol [cytosol] <=> cholesterol [lysosome]
   Genes: HDLBP or NPC1

2563. HMR 1916
   cholesterol [cytosol] <=> cholesterol [Golgi apparatus]
   Genes: HDLBP or NPC1

2564. HMR_8661
   ATP [cytosol] + cholesterol [Golgi apparatus] + H2O [cytosol] => ADP [cytosol] + cholesterol [cytosol] + Pi [cytosol]
   Genes: ABCA1

2565. Cholesterol Efflux (ATP Depedent)
   ATP [cytosol] + cholesterol [cytosol] + H2O [cytosol] => ADP [cytosol] + cholesterol [extracellular] + H+ [cytosol] + Pi [cytosol]
   Genes: ABCG5 or ABCG8 or ABCA1
   Evidence: PMID 10655069, 12600718

2566. Cholesterol Efflux (ATP Depedent), Golgi Apparatus, EC 2.8.2.2
   ATP [cytosol] + cholesterol [Golgi apparatus] + H2O [cytosol] => ADP [cytosol] + cholesterol [cytosol] + H+ [cytosol] + Pi [cytosol]
   Genes: ABCA1
   Evidence: PMID 10655069, 12600718

2567. Histamine Secretion via Secretory Vesicle (ATP Driven), EC 2.7.1.1
   ATP [cytosol] + H2O [cytosol] + histamine [cytosol] => ADP [cytosol] + H+ [cytosol] + histamine [extracellular] + Pi [cytosol]
   Genes: SLC18A1 or SLC18A2
   Evidence: PMID 12827358, 15383652

2568. Phosphatidylserine Flippase
   ATP [cytosol] + H2O [cytosol] + PS-LD pool [extracellular] => ADP [cytosol] + H+ [cytosol] + Pi [cytosol] + PS-LD pool [cytosol]
   Genes: ATP8A1 or ATP10A
   Evidence: PMID 10198212, 10856717, 11353404

2569. Phosphatidylserine Flippase
   ATP [cytosol] + H2O [cytosol] + PS-LD pool [cytosol] => ADP [cytosol] + H+ [cytosol] + Pi [cytosol] + PS-LD pool [mitochondria]
   Genes: ATP8A1 or ATP10A
   Evidence: PMID 10198212, 10856717, 11353404

2570. Phosphatidylserine Transport by ABCa1
   ATP [cytosol] + H2O [cytosol] + PS-LD pool [cytosol] => ADP [cytosol] + H+ [cytosol] + Pi [cytosol] + PS-LD pool [extracellular]
   Genes: ABCA1

2571. ATP-Binding Cassette (ABC) Tcdb:3.A.1.208.15, EC 2.3.1.86
   ATP [cytosol] + H2O [cytosol] + S-glutathionyl-2-4-dinitrobenzene [cytosol] => ADP [cytosol] + H+ [cytosol] + Pi [cytosol] + S-glutathionyl-2-4-dinitrobenzene [extracellular]
   Genes: ABCC5
   Evidence: PMID 16858612

2572. ATP-Binding Cassette (ABC) Tcdb:3.A.1.208.15, EC 2.3.1.86
   ATP [cytosol] + H2O [cytosol] + S-glutathionyl-ethacrynic acid [cytosol] => ADP [cytosol] + H+ [cytosol] + Pi [cytosol] + S-glutathionyl-ethacrynic acid [extracellular]
   Genes: ABCC5
   Evidence: PMID 16858612

2573. Release of B12 by SIMPle Diffusion
   cobamide-coenzyme [cytosol] => cobamide-coenzyme [extracellular]

2574. Transport of Adenosylcobalamin into the Intestine
   cobamide-coenzyme [extracellular] => cobamide-coenzyme [cytosol]
   Genes: CUBN or CBLIF or AMN

2575. Transport of Leucylleucine by the Apical Pept1 Amino Acid Transporters
   H+ [extracellular] + Leucylleucine [extracellular] => H+ [cytosol] + Leucylleucine [cytosol]
   Genes: SLC15A1
   Evidence: PMID 7858848, 14965252, 14977407, 10330047

2576. Transport of Leucylleucine, Reversible
   Leucylleucine [cytosol] <=> Leucylleucine [extracellular]
   Evidence: PMID 24870542

2577. Transport of 1-Docosahexenoylglycerophosphocholine (Delta 4, 7, 10, 13, 16, 19), Sn1-Lpc (22:6), EC 3.6.3.44, 3.6.3.1
   ATP [cytosol] + H2O [cytosol] + 1-Docosahexenoylglycerophosphocholine (Delta 4, 7, 10, 13, 16, 19), Sn1-Lpc (22:6) [cytosol] => ADP [cytosol] + H+ [cytosol] + Pi [cytosol] + 1-Docosahexenoylglycerophosphocholine (Delta 4, 7, 10, 13, 16, 19), Sn1-Lpc (22:6) [extracellular]
   Genes: ABCB4 or ATP8B1 or ATP8B2 or ABCA1 or ATP10A
   Evidence: PMID 9070263, 11355874, 25947375

2578. Transport of 1-Docosahexenoylglycerophosphocholine (Delta 4, 7, 10, 13, 16, 19), Sn1-Lpc (22:6), Vescicular, EC 3.6.3.44, 3.6.3.1
   1-Docosahexenoylglycerophosphocholine (Delta 4, 7, 10, 13, 16, 19), Sn1-Lpc (22:6) [extracellular] => 1-Docosahexenoylglycerophosphocholine (Delta 4, 7, 10, 13, 16, 19), Sn1-Lpc (22:6) [cytosol]
   Evidence: PMID 10856719

2579. Transport of 2-Linoleoylglycerophosphocholine, EC 3.6.3.44, 3.6.3.1
   ATP [cytosol] + H2O [cytosol] + 2-Linoleoylglycerophosphocholine [cytosol] => ADP [cytosol] + H+ [cytosol] + Pi [cytosol] + 2-Linoleoylglycerophosphocholine [extracellular]
   Genes: ABCB4 or ATP8B1 or ATP8B2 or ABCA1 or ATP10A
   Evidence: PMID 9070263, 11355874, 25947375

Subsystem: Transport reactions